Pyrimidine metabolism in Odoribacter laneus YIT 12061
Subsystem of EMBL GEMs Odoribacter laneus YIT 12061, a genome-scale metabolic model of Odoribacter laneus YIT 12061. It holds 3 reactions and 3 genes.
The model file names no subsystems; reactions are grouped by the subsystem or pathway that their identifiers have in BiGG, VMH, KEGG or MetaCyc, so a group may be only a fragment of its pathway.

1. DCMP deaminase (DCMPDA), EC 3.5.4.12
   DCMP + H+ + H2O ⇌ DUMP + Ammonium  (cytosol)
   Genes: HMPREF9449_RS11910 [WP_009137514_1]

2. ITP:cytidine 5'-phosphotransferase (ITCY), EC 2.7.1.48
   Cytidine + ITP → CMP + H+ + IDP  (cytosol)
   Genes: udk [WP_009137432_1]

3. Uridine kinase (ITP:Uridine) (URIK3), EC 2.7.1.48
   ITP + Uridine → H+ + IDP + UMP  (cytosol)
   Genes: udk [WP_009137432_1] or HMPREF9449_RS14665 [WP_009138052_1]

Genes: HMPREF9449_RS11910, udk, HMPREF9449_RS14665